Vitamin B12 metabolism in Sarcina nov ERR2221290
Subsystem of AGORA2 Sarcina nov ERR2221290, a genome-scale metabolic model of Sarcina nov ERR2221290, version 2.01. It holds 24 reactions and 13 genes.

1. Cobinamide adenyltransferase (CBIAT), EC 2.5.1.17
   ATP + Cobinamide + H+ ⇌ Adenosyl cobinamide + triphosphate(5-)  (cytosol)
   Genes: ERR2221290.contigs.RAST.CDS.2898

2. Adenosyl cobinamide kinase (ADOCBIK), EC 2.7.1.156
   Adenosyl cobinamide + ATP → Adenosyl cobinamide phosphate + ADP + H+  (cytosol)
   Genes: ERR2221290.contigs.RAST.CDS.2455

3. Adenosyl cobinamide phosphate guanyltransferase (ACBIPGT), EC 2.7.1.156
   Adenosyl cobinamide phosphate + GTP + H+ → Adenosine-GDP-cobinamide + Diphosphate  (cytosol)
   Genes: ERR2221290.contigs.RAST.CDS.2455

4. Adenosylcobalamin 5-phosphate synthase (ADOCBLS), EC 3.1.3.73
   Adenosine-GDP-cobinamide + N1-(alpha-D-ribosyl)-5,6-dimethylbenzimidazole → Adenosylcobalamin + GMP + H+  (cytosol)
   Genes: ERR2221290.contigs.RAST.CDS.2454

5. Adenosyl cobinamide kinase (GTP) (ADOCBIK2), EC 2.7.1.156
   Adenosyl cobinamide + GTP → Adenosyl cobinamide phosphate + GDP + H+  (cytosol)
   Genes: ERR2221290.contigs.RAST.CDS.2455

6. precorrin-8X methylmutase (CPC8MM), EC 5.4.1.2
   cobalt-precorrin 8 ⇌ Cobyrinate  (cytosol)
   Genes: ERR2221290.contigs.RAST.CDS.525

7. Oxygen Independent coproporphyrinogen-III oxidase (CPPPGO2), EC 1.3.99.22
   2 S-Adenosyl-L-methionine + Coproporphyrinogen III → 2 CO2 + 2 5-Deoxyadenosine + 2 L-methionine + Protoporphyrinogen IX  (cytosol)

8. cob(I)yrinic acid a,c-diamide adenosyltransferase (CYRDAAT), EC 2.5.1.17
   ATP + Cob(I)yrinate a,c diamide + H+ → Adenosyl cobyrinate diamide + triphosphate(5-)  (cytosol)
   Genes: ERR2221290.contigs.RAST.CDS.2898

9. adenosylcobyric acid synthase (glutamine-hydrolysing) (ADCYRS), EC 6.3.5.10
   Adenosyl cobyrinate diamide + 4 ATP + 4 L-glutamine + 4 H2O → adenosyl-cobyric acid + 4 ADP + 4 L-glutamate + 4 H+ + 4 phosphate  (cytosol)
   Genes: ERR2221290.contigs.RAST.CDS.2444

10. adenosylcobinamide-phosphate synthase (ADCPS1), EC 6.3.1.10
   adenosyl-cobyric acid + 1-Aminopropan-2-ol + ATP → Adenosyl cobinamide + ADP + H+ + phosphate  (cytosol)
   Genes: ERR2221290.contigs.RAST.CDS.2451

11. adenosylcobinamide-phosphate synthase (ADCPS2), EC 6.3.1.10
   adenosyl-cobyric acid + D-1-Aminopropan-2-ol O-phosphate + ATP → Adenosyl cobinamide phosphate + ADP + H+ + phosphate  (cytosol)
   Genes: ERR2221290.contigs.RAST.CDS.2451

12. precorrin-3B C17-methyltransferase (PC17M), EC 2.1.1.131
   S-Adenosyl-L-methionine + Precorrin 3B → S-Adenosyl-L-homocysteine + 3 H+ + Precorrin 4  (cytosol)
   Genes: ERR2221290.contigs.RAST.CDS.518

13. S adenosyl L methionine precorrin 1 C methyltransferase (P1CM)
   S-Adenosyl-L-methionine + Precorrin 1 ⇌ S-Adenosyl-L-homocysteine + dihydrosirohydrochlorin  (cytosol)
   Genes: ERR2221290.contigs.RAST.CDS.1582

14. S adenosyl L methionine uroporphyrinogen III C methyltransferase (UPP3MT3)
   S-Adenosyl-L-methionine + Uroporphyrinogen III ⇌ S-Adenosyl-L-homocysteine + H+ + Precorrin 1  (cytosol)
   Genes: ERR2221290.contigs.RAST.CDS.1582

15. precorrin-2 C20-methyltransferase (PC20M), EC 2.1.1.130
   S-Adenosyl-L-methionine + dihydrosirohydrochlorin → S-Adenosyl-L-homocysteine + H+ + Precorrin 3 A  (cytosol)
   Genes: ERR2221290.contigs.RAST.CDS.521

16. precorrin-4 C11-methyltransferase (PC11M), EC 2.1.1.133
   S-Adenosyl-L-methionine + Precorrin 4 → S-Adenosyl-L-homocysteine + H+ + Precorrin 5  (cytosol)
   Genes: ERR2221290.contigs.RAST.CDS.520

17. precorrin-8X methylmutase (PC8XM), EC 5.4.1.2
   H+ + Precorrin 8 → Hydrogenobyrinate  (cytosol)
   Genes: ERR2221290.contigs.RAST.CDS.525

18. alpha-ribazole 5-phosphate phosphatase (RZ5PP), EC 3.1.3.-
   N1-(5-Phospho-alpha-D-ribosyl)-5,6-dimethylbenzimidazole + H2O → phosphate + N1-(alpha-D-ribosyl)-5,6-dimethylbenzimidazole  (cytosol)

19. sirohydrochlorin cobaltochelatase, irreversible (SHCHCC2), EC 4.99.1.3
   Co2+ + sirohydrochlorin → cobalt-precorrin 2 + H+  (cytosol)
   Genes: ERR2221290.contigs.RAST.CDS.526

20. precorrin-2 C20-methyltransferase (CPC2MT), EC 2.1.1.130
   S-Adenosyl-L-methionine + cobalt-precorrin 2 → S-Adenosyl-L-homocysteine + cobalt-precorrin 3 + H+  (cytosol)
   Genes: ERR2221290.contigs.RAST.CDS.521

21. precorrin-3B C17-methyltransferase (CPC3MT), EC 2.1.1.131
   S-Adenosyl-L-methionine + cobalt-precorrin 3 → S-Adenosyl-L-homocysteine + cobalt-precorrin 4  (cytosol)
   Genes: ERR2221290.contigs.RAST.CDS.518

22. precorrin-4 C11-methyltransferase (CPC4MT), EC 2.1.1.133
   S-Adenosyl-L-methionine + cobalt-precorrin 4 → S-Adenosyl-L-homocysteine + cobalt-precorrin 5 + H+  (cytosol)
   Genes: ERR2221290.contigs.RAST.CDS.520

23. sirohydrochlorin ferrochelatase (SHCHF), EC 2.1.1.107, 1.3.1.76, 4.99.1.4
   Fe2+ + sirohydrochlorin → 3 H+ + Siroheme  (cytosol)
   Genes: ERR2221290.contigs.RAST.CDS.526 or ERR2221290.contigs.RAST.CDS.1584

24. threonine-phosphate decarboxylase (THRPD), EC 4.1.1.81
   H+ + L-Threonine O-3-phosphate → D-1-Aminopropan-2-ol O-phosphate + CO2  (cytosol)
   Genes: ERR2221290.contigs.RAST.CDS.2450